Terpenoid backbone biosynthesis in Toxoplasma gondii ME49
Subsystem of Model Exported from COBRA Toolbox (BioSystemsUM/merlinv4_paper), a genome-scale metabolic model of Toxoplasma gondii ME49. It holds 31 reactions and 43 genes.

1. acetyl-CoA:acetyl-CoA C-acetyltransferase (R00238)
   2 Acetyl-CoA <-> CoA + Acetoacetyl-CoA  (unknownCompartment1)
   Genes: TGME49_301120 or TGME49_273740
   Note: Included by getKEGGModelForOrganism (using HMMs)

2. ATP:(R)-mevalonate 5-phosphotransferase (R02245)
   ATP + (R)-Mevalonate <-> ADP + (R)-5-Phosphomevalonate  (unknownCompartment1)
   Genes: TGME49_229780
   Note: Included by getKEGGModelForOrganism (using HMMs)

3. 2-trans,6-trans-farnesol:NADP+ 1-oxidoreductase (R03264)
   NADP+ + (2E,6E)-Farnesol <-> NADPH + H+ + 2-trans,6-trans-Farnesal  (unknownCompartment1)
   Genes: TGME49_294820 or TGME49_253960 or TGME49_217740 or TGME49_271888 or TGME49_269120 or HAD2SCP2 [TGME49_234570] or TGME49_290890 or TGME49_304470 or TGME49_313050 or TGME49_269400 or TGME49_226300 or TGME49_260460
   Note: Included by getKEGGModelForOrganism (using HMMs)

4. S-(2E,6E)-farnesyl-L-cysteine oxidase (R09562)
   H2O + Oxygen + Farnesylcysteine <-> Hydrogen peroxide + L-Cysteine + 2-trans,6-trans-Farnesal  (unknownCompartment1)
   Genes: TGME49_236010 or TGME49_248990
   Note: Included by getKEGGModelForOrganism (using HMMs)

5. (2E,6E)-farnesol:NAD+ 1-oxidoreductase (R10412)
   NAD+ + (2E,6E)-Farnesol <-> NADH + H+ + 2-trans,6-trans-Farnesal  (unknownCompartment1)
   Genes: TGME49_225880 or TGME49_203580 or TGME49_238940
   Note: Included by getKEGGModelForOrganism (using HMMs)

6. CTP: 2-C-Methyl-D-erythritol 4-phosphate cytidylyltransferase (R05633)
   CTP + 2-C-Methyl-D-erythritol 4-phosphate <-> Diphosphate + 4-(Cytidine 5'-diphospho)-2-C-methyl-D-erythritol  (unknownCompartment1)
   Genes: TGME49_306260
   Note: Included by getKEGGModelForOrganism (using HMMs)

7. ATP:4-(Cytidine 5'-diphospho)-2-C-methyl-D-erythritol 2-phosphotransferase (R05634)
   ATP + 4-(Cytidine 5'-diphospho)-2-C-methyl-D-erythritol <-> ADP + 2-Phospho-4-(cytidine 5'-diphospho)-2-C-methyl-D-erythritol  (unknownCompartment1)
   Genes: TGME49_306550
   Note: Included by getKEGGModelForOrganism (using HMMs)

8. 2-Phospho-4-(cytidine 5'-diphospho)-2-C-methyl-D-erythritol CMP-lyase (cyclizing) (R05637)
   2-Phospho-4-(cytidine 5'-diphospho)-2-C-methyl-D-erythritol <-> CMP + 2-C-Methyl-D-erythritol 2,4-cyclodiphosphate  (unknownCompartment1)
   Genes: TGME49_255690
   Note: Included by getKEGGModelForOrganism (using HMMs)

9. (E)-4-hydroxy-3-methylbut-2-en-1-yl-diphosphate:oxidized ferredoxin oxidoreductase (hydrating) (R08689)
   2 Reduced ferredoxin + 2-C-Methyl-D-erythritol 2,4-cyclodiphosphate <-> H2O + 2 Oxidized ferredoxin + 1-Hydroxy-2-methyl-2-butenyl 4-diphosphate  (unknownCompartment1)
   Genes: TGME49_262430
   Note: Included by getKEGGModelForOrganism (using HMMs)

10. isopentenyl-diphosphate:ferredoxin oxidoreductase (R05884)
   2 H+ + 2 Reduced ferredoxin + 1-Hydroxy-2-methyl-2-butenyl 4-diphosphate <-> H2O + Isopentenyl diphosphate + 2 Oxidized ferredoxin  (unknownCompartment1)
   Genes: TGME49_227420
   Note: Included by getKEGGModelForOrganism (using HMMs)

11. Dimethylallyl-diphosphate:isopentenyl-diphosphate dimethylallyltranstransferase (R01658)
   Isopentenyl diphosphate + Dimethylallyl diphosphate <-> Diphosphate + Geranyl diphosphate  (unknownCompartment1)
   Genes: TGME49_224490 or TGME49_269430
   Note: Included by getKEGGModelForOrganism (using HMMs)

12. Geranyl-diphosphate:isopentenyl-diphosphate geranyltrans-transferase (R02003)
   Isopentenyl diphosphate + Geranyl diphosphate <-> Diphosphate + trans,trans-Farnesyl diphosphate  (unknownCompartment1)
   Genes: TGME49_224490 or TGME49_269430
   Note: Included by getKEGGModelForOrganism (using HMMs)

13. trans,trans-Farnesyl-diphosphate:isopentenyl-diphosphate farnesyltranstransferase (R02061)
   Isopentenyl diphosphate + trans,trans-Farnesyl diphosphate <-> Diphosphate + Geranylgeranyl diphosphate  (unknownCompartment1)
   Genes: TGME49_224490 or TGME49_269430
   Note: Included by getKEGGModelForOrganism (using HMMs)

14. geranylgeranyl reductase (R02063)
   3 NADPH + 3 H+ + Geranylgeranyl diphosphate <-> 3 NADP+ + Phytyl diphosphate  (unknownCompartment1)
   Genes: TGME49_265230
   Note: Included by getKEGGModelForOrganism (using HMMs)

15. geranylgeranyl-diphosphate:isopentenyl-diphosphate transferase (adding 2 isopentenyl units) (R09246)
   2 Isopentenyl diphosphate + Geranylgeranyl diphosphate <-> 2 Diphosphate + all-trans-Hexaprenyl diphosphate  (unknownCompartment1)
   Genes: TGME49_269430
   Note: Included by getKEGGModelForOrganism (using HMMs)

16. (2E,6E)-farnesyl-diphosphate:isopentenyl-diphosphate farnesyltranstransferase (adding 3 isopentenyl units) (R09245)
   3 Isopentenyl diphosphate + trans,trans-Farnesyl diphosphate <-> 3 Diphosphate + all-trans-Hexaprenyl diphosphate  (unknownCompartment1)
   Genes: TGME49_269430
   Note: Included by getKEGGModelForOrganism (using HMMs)

17. geranylgeranyl-diphosphate:isopentenyl-diphosphate transtransferase (adding 5 isopentenyl units) (R09251)
   5 Isopentenyl diphosphate + Geranylgeranyl diphosphate <-> 5 Diphosphate + all-trans-Nonaprenyl diphosphate  (unknownCompartment1)
   Genes: TGME49_269430
   Note: Included by getKEGGModelForOrganism (using HMMs)

18. geranyl-diphosphate:isopentenyl-diphosphate transtransferase (adding 7 isopentenyl units) (R09250)
   7 Isopentenyl diphosphate + Geranyl diphosphate <-> 7 Diphosphate + all-trans-Nonaprenyl diphosphate  (unknownCompartment1)
   Genes: TGME49_269430
   Note: Included by getKEGGModelForOrganism (using HMMs)

19. (2E,6E)-farnesyl-diphosphate:isopentenyl-diphosphate cistransferase (adding 8 isopentenyl units) (R06447)
   8 Isopentenyl diphosphate + trans,trans-Farnesyl diphosphate <-> 8 Diphosphate + di-trans,poly-cis-Undecaprenyl diphosphate  (unknownCompartment1)
   Genes: TGME49_316770
   Note: Included by getKEGGModelForOrganism (using HMMs)

20. (2E,6E)-farnesyl-diphosphate:isopentenyl-diphosphate farnesyltranstransferase (adding 5 isopentenyl units) (R09248)
   5 Isopentenyl diphosphate + trans,trans-Farnesyl diphosphate <-> 5 Diphosphate + all-trans-Octaprenyl diphosphate  (unknownCompartment1)
   Genes: TGME49_269430
   Note: Included by getKEGGModelForOrganism (using HMMs)

21. (2E,6E)-farnesyl-diphosphate:isopentenyl-diphosphate farnesyltranstransferase (adding 7 isopentenyl units) (R09249)
   7 Isopentenyl diphosphate + trans,trans-Farnesyl diphosphate <-> 7 Diphosphate + all-trans-Decaprenyl diphosphate  (unknownCompartment1)
   Genes: TGME49_269430
   Note: Included by getKEGGModelForOrganism (using HMMs)

22. farnesyl-diphosphate:protein-cysteine farnesyltransferase (R09844)
   trans,trans-Farnesyl diphosphate + Protein-cysteine <-> Diphosphate + S-Farnesyl protein  (unknownCompartment1)
   Genes: TGME49_200370 or TGME49_316270 or TGME49_297510 or TGME49_214170 or TGME49_311810
   Note: Included by getKEGGModelForOrganism (using HMMs)

23. CAAX protease (R09845)
   H2O + S-Farnesyl protein <-> Peptide + Protein C-terminal S-farnesyl-L-cysteine  (unknownCompartment1)
   Genes: TGME49_221170
   Note: Included by getKEGGModelForOrganism (using HMMs)

24. S-Adenosyl-L-methionine:protein-C-terminal-S-farnesyl-L-cysteine O-methyltransferase (R04496)
   S-Adenosyl-L-methionine + Protein C-terminal S-farnesyl-L-cysteine <-> S-Adenosyl-L-homocysteine + Protein C-terminal S-farnesyl-L-cysteine methyl ester  (unknownCompartment1)
   Genes: TGME49_306470
   Note: Included by getKEGGModelForOrganism (using HMMs)

25. prenylcycteine methylesterase (R09846)
   Methanol + Protein C-terminal S-farnesyl-L-cysteine <-> H2O + Protein C-terminal S-farnesyl-L-cysteine methyl ester  (unknownCompartment1)
   Genes: TGME49_238200 or TGME49_267050 or TGME49_250360
   Note: Included by getKEGGModelForOrganism (using HMMs)

26. Z-farnesyl diphosphate synthase (R08528)
   Isopentenyl diphosphate + Geranyl diphosphate <-> Diphosphate + 2-cis,6-trans-Farnesyl diphosphate  (unknownCompartment1)
   Genes: TGME49_316770
   Note: Included by getKEGGModelForOrganism (using HMMs)

27. dimethylallyl diphosphate:ferredoxin oxidoreductase (R08210)
   H2O + 2 Oxidized ferredoxin + Dimethylallyl diphosphate <-> 2 H+ + 2 Reduced ferredoxin + 1-Hydroxy-2-methyl-2-butenyl 4-diphosphate  (unknownCompartment1)
   Genes: TGME49_227420
   Note: Included by getKEGGModelForOrganism (using HMMs)

28. (E)-4-hydroxy-3-methylbut-2-en-1-yl-diphosphate:oxidized flavodoxin oxidoreductase (R10859)
   H2O + Oxidized flavodoxin + 1-Hydroxy-2-methyl-2-butenyl 4-diphosphate <-> Reduced flavodoxin + 2-C-Methyl-D-erythritol 2,4-cyclodiphosphate  (unknownCompartment1)
   Genes: TGME49_262430
   Note: Included by getKEGGModelForOrganism (using HMMs)

29. 1-Deoxy-D-xylulose-5-phosphate pyruvate-lyase (carboxylating) (R05636)
   Pyruvate + D-Glyceraldehyde 3-phosphate <-> CO2 + 1-Deoxy-D-xylulose 5-phosphate  (unknownCompartment1)
   Genes: TGME49_208820
   Note: Included by getKEGGModelForOrganism (using HMMs)

30. 1-Deoxy-D-xylulose-5-phosphate isomeroreductase (R05688)
   NADP+ + 2-C-Methyl-D-erythritol 4-phosphate <-> NADPH + H+ + 1-Deoxy-D-xylulose 5-phosphate  (unknownCompartment1)
   Genes: TGME49_214850
   Note: Included by getKEGGModelForOrganism (using HMMs)

31. CTP:2-trans,6-trans-farnesol O-phosphotransferase (R09849)
   CTP + (2E,6E)-Farnesol <-> CDP + trans,trans-Farnesyl phosphate  (unknownCompartment1)
   Genes: TGME49_271170 or TGME49_254365
   Note: Included by getKEGGModelForOrganism (using HMMs)

Genes: TGME49_301120, TGME49_273740, TGME49_224490, TGME49_269430, TGME49_265230, TGME49_229780, TGME49_294820, TGME49_253960, TGME49_217740, TGME49_271888, TGME49_269120, HAD2SCP2, TGME49_290890, TGME49_304470, TGME49_313050, TGME49_269400, TGME49_226300, TGME49_260460, TGME49_306470, TGME49_306260, TGME49_306550, TGME49_208820, TGME49_255690, TGME49_214850, TGME49_227420, TGME49_316770, TGME49_262430, TGME49_236010, TGME49_248990, TGME49_200370, TGME49_316270, TGME49_297510, TGME49_214170, TGME49_311810, TGME49_221170, TGME49_238200, TGME49_267050, TGME49_250360, TGME49_271170, TGME49_254365, TGME49_225880, TGME49_203580, TGME49_238940